v4.1.2 (Halion1/dFBA-Y.lipo): Valine, leucine and isoleucine degradation
Organism: Yarrowia lipolytica
55 reactions and 26 genes.

1. 2-oxo-4-methyl-3-carboxypentanoate decarboxylation (y000029), EC 2.6.1.42
   (2S)-2-isopropyl-3-oxosuccinate + H+ => 4-methyl-2-oxopentanoate + carbon dioxide  (cytoplasm)
   Genes: YALI0F19910g
   Note: Reaction included due to orthology and bidirectional BLAST with S. cerevisiae gene, added by getModelFromHomology

2. leucine transaminase (y000699), EC 2.6.1.42
   2-oxoglutarate + L-leucine <=> 4-methyl-2-oxopentanoate + L-glutamate  (cytoplasm)
   Genes: YALI0F19910g
   Evidence: PMID 9748245
   Note: Reaction included due to orthology and bidirectional BLAST with S. cerevisiae gene, added by getModelFromHomology

3. isoleucine transaminase (y000663), EC 2.6.1.42
   2-oxoglutarate + L-isoleucine <=> (S)-3-methyl-2-oxopentanoate + L-glutamate  (cytoplasm)
   Genes: YALI0F19910g
   Evidence: PMID 8798704
   Note: Reaction included due to orthology and bidirectional BLAST with S. cerevisiae gene, added by getModelFromHomology

4. valine transaminase (y001087), EC 2.6.1.42
   2-oxoglutarate + L-valine <=> 3-methyl-2-oxobutanoate + L-glutamate  (cytoplasm)
   Genes: YALI0F19910g
   Evidence: PMID 9748245
   Note: Reaction included due to orthology and bidirectional BLAST with S. cerevisiae gene, added by getModelFromHomology

5. 2-oxo-4-methyl-3-carboxypentanoate decarboxylation (y000030), EC 2.6.1.42
   (2S)-2-isopropyl-3-oxosuccinate + H+ => 4-methyl-2-oxopentanoate + carbon dioxide  (mitochondrion)
   Genes: YALI0D01265g
   Note: Reaction included due to orthology and bidirectional BLAST with S. cerevisiae gene, added by getModelFromHomology

6. leucine transaminase (y000700), EC 2.6.1.42
   2-oxoglutarate + L-leucine <=> 4-methyl-2-oxopentanoate + L-glutamate  (mitochondrion)
   Genes: YALI0D01265g
   Evidence: PMID 8798704
   Note: Reaction included due to orthology and bidirectional BLAST with S. cerevisiae gene, added by getModelFromHomology

7. 4-methyl-2-oxopentanoate dehydrogenase (y300044), EC 1.2.1.-
   4-methyl-2-oxopentanoate + coenzyme A + NAD => carbon dioxide + NADH + 3-methylbutanoyl-CoA  (mitochondrion)
   Genes: YALI0D08690g and YALI0F05038g and YALI0D20768g and YALI0D23815g
   Note: Manual curation from iYali4

8. 3-methylbutanoyl-CoA dehydrogenase; (y300047), EC 1.3.8.4
   FAD + 3-methylbutanoyl-CoA => FADH2 + 3-methylcrotonyl-CoA  (mitochondrion)
   Genes: YALI0D12573g
   Note: Manual curation from iYali4

9. 3-methylcrotonyl-CoA carboxylase (y300048), EC 6.4.1.4
   ATP + bicarbonate + 3-methylcrotonyl-CoA => ADP + phosphate + 3-methylglutaconyl-CoA  (mitochondrion)
   Genes: YALI0B14619g
   Note: Manual curation from iYali4

10. 3-methylglutaconyl-CoA dehydratase (y300049), EC 4.2.1.18
   H2O + 3-methylglutaconyl-CoA => 3-hydroxy-3-methylglutaryl-CoA  (mitochondrion)
   Note: Manual curation from iYali4

11. isoleucine transaminase (y000664), EC 2.6.1.42
   2-oxoglutarate + L-isoleucine <=> (S)-3-methyl-2-oxopentanoate + L-glutamate  (mitochondrion)
   Genes: YALI0D01265g
   Evidence: PMID 8798704
   Note: Reaction included due to orthology and bidirectional BLAST with S. cerevisiae gene, added by getModelFromHomology

12. (S)3-methyl-2-oxopentanoate dehydrogenase (y300046), EC 1.2.1.-
   (S)-3-methyl-2-oxopentanoate + coenzyme A + NAD => carbon dioxide + NADH + (S)-2-methylbutanoyl-CoA  (mitochondrion)
   Genes: YALI0D08690g and YALI0F05038g and YALI0D20768g and YALI0D23815g
   Note: Manual curation from iYali4

13. valine transaminase, mitochondiral (y001088), EC 2.6.1.42
   2-oxoglutarate + L-valine <=> 3-methyl-2-oxobutanoate + L-glutamate  (mitochondrion)
   Genes: YALI0D01265g
   Evidence: PMID 9748245
   Note: Reaction included due to orthology and bidirectional BLAST with S. cerevisiae gene, added by getModelFromHomology

14. 3-methyl-2-oxopentanoate dehydrogenase (y300045), EC 1.2.1.-
   3-methyl-2-oxobutanoate + coenzyme A + NAD => carbon dioxide + NADH + 2-methylpropanoyl-CoA  (mitochondrion)
   Genes: YALI0D08690g and YALI0F05038g and YALI0D20768g and YALI0D23815g
   Note: Manual curation from iYali4

15. 4-aminobutyrate transaminase (y000068), EC 2.6.1.19
   2-oxoglutarate + gamma-aminobutyrate => L-glutamate + succinic semialdehyde  (cytoplasm)
   Genes: YALI0E18238g
   Evidence: PMID 10590462
   Note: Reaction included due to bidirectional BLAST with S. cerevisiae gene, added by getModelFromHomology

16. acetyl-CoA C-acyltransferase (palmitoyl-CoA) (y000100), EC 2.3.1.16
   3-oxooctadecanoyl-CoA + coenzyme A => acetyl-CoA + palmitoyl-CoA  (peroxisome)
   Genes: YALI0E18568g
   Note: Reaction included due to orthology and bidirectional BLAST with S. cerevisiae gene, added by getModelFromHomology

17. acetyl-CoA C-acyltransferase (tetracosanoyl-CoA) (y000101), EC 2.3.1.16
   3-oxohexacosanoyl-CoA + coenzyme A => acetyl-CoA + tetracosanoyl-CoA  (peroxisome)
   Genes: YALI0E18568g
   Note: Reaction included due to orthology and bidirectional BLAST with S. cerevisiae gene, added by getModelFromHomology

18. acetyl-CoA C-acyltransferase (myristoyl-CoA) (y000102), EC 2.3.1.16
   3-oxopalmitoyl-CoA + coenzyme A => acetyl-CoA + myristoyl-CoA  (peroxisome)
   Genes: YALI0E18568g
   Note: Reaction included due to orthology and bidirectional BLAST with S. cerevisiae gene, added by getModelFromHomology

19. acetyl-CoA C-acetyltransferase (y000103), EC 2.3.1.9
   2 acetyl-CoA => acetoacetyl-CoA + coenzyme A  (cytoplasm)
   Genes: YALI0B08536g or YALI0E11099g

20. hydroxymethylglutaryl CoA synthase (y000559), EC 2.3.3.10
   acetoacetyl-CoA + acetyl-CoA + H2O => 3-hydroxy-3-methylglutaryl-CoA + coenzyme A + H+  (cytoplasm)
   Genes: YALI0F30481g
   Note: Reaction included due to orthology and bidirectional BLAST with S. cerevisiae gene, added by getModelFromHomology

21. acetyl-CoA C-acyltransferase (lauroyl-CoA) (y000105), EC 2.3.1.16
   3-oxotetradecanoyl-CoA + coenzyme A => acetyl-CoA + lauroyl-CoA  (peroxisome)
   Genes: YALI0E18568g
   Note: Reaction included due to orthology and bidirectional BLAST with S. cerevisiae gene, added by getModelFromHomology

22. acetyl-CoA C-acyltransferase (octanoyl-CoA) (y000106), EC 2.3.1.16
   3-oxodecanoyl-CoA + coenzyme A => acetyl-CoA + octanoyl-CoA  (peroxisome)
   Genes: YALI0E18568g
   Note: Reaction included due to orthology and bidirectional BLAST with S. cerevisiae gene, added by getModelFromHomology

23. acetyl-CoA C-acyltransferase (decanoyl-CoA) (y000107), EC 2.3.1.16
   3-oxolauroyl-CoA + coenzyme A => acetyl-CoA + decanoyl-CoA  (peroxisome)
   Genes: YALI0E18568g
   Note: Reaction included due to orthology and bidirectional BLAST with S. cerevisiae gene, added by getModelFromHomology

24. aldehyde dehydrogenase (acetaldehyde, NADP) (y000173), EC 1.2.1.4
   acetaldehyde + H2O + NADP(+) => acetate + 2 H+ + NADPH  (cytoplasm)
   Genes: YALI0C03025g or YALI0D07942g or YALI0E00264g or YALI0F04444g
   Evidence: PMID 15256563
   Note: Reaction included due to orthology with S. cerevisiae gene, added by getModelFromHomology

25. aldehyde dehydrogenase (acetylaldehyde, NAD) (y000174), EC 1.2.1.5
   acetaldehyde + H2O + NAD => acetate + 2 H+ + NADH  (mitochondrion)
   Genes: YALI0C03025g or YALI0D07942g or YALI0E00264g or YALI0F04444g
   Evidence: PMID 15256563
   Note: Reaction included due to orthology with S. cerevisiae gene, added by getModelFromHomology

26. aldehyde dehydrogenase (acetylaldehyde, NADP) (y000175), EC 1.2.1.5
   acetaldehyde + H2O + NADP(+) => acetate + 2 H+ + NADPH  (mitochondrion)
   Genes: YALI0C03025g or YALI0D07942g or YALI0E00264g or YALI0F04444g
   Evidence: PMID 15256563
   Note: Reaction included due to orthology with S. cerevisiae gene, added by getModelFromHomology

27. aldehyde dehydrogenase (indole-3-acetaldehyde, NAD) (y000176), EC 1.2.1.5
   H2O + indol-3-ylacetaldehyde + NAD => 2 H+ + indole-3-acetate + NADH  (mitochondrion)
   Genes: YALI0C03025g or YALI0D07942g or YALI0E00264g or YALI0F04444g
   Note: Reaction included due to orthology with S. cerevisiae gene, added by getModelFromHomology

28. aldehyde dehydrogenase (indole-3-acetaldehyde, NADP) (y000177), EC 1.2.1.4
   H2O + indol-3-ylacetaldehyde + NADP(+) => 2 H+ + indole-3-acetate + NADPH  (cytoplasm)
   Genes: YALI0C03025g or YALI0D07942g or YALI0E00264g or YALI0F04444g
   Note: Reaction included due to orthology with S. cerevisiae gene, added by getModelFromHomology

29. aldehyde dehydrogenase (indole-3-acetaldehyde, NADP) (y000178), EC 1.2.1.5
   H2O + indol-3-ylacetaldehyde + NADP(+) => 2 H+ + indole-3-acetate + NADPH  (mitochondrion)
   Genes: YALI0C03025g or YALI0D07942g or YALI0E00264g or YALI0F04444g
   Evidence: PMID 9675847
   Note: Reaction included due to orthology with S. cerevisiae gene, added by getModelFromHomology

30. Aminobutyraldehyde dehydrogenase (y000201), EC 1.2.1.5
   4-aminobutanal + H2O + NAD => gamma-aminobutyrate + 2 H+ + NADH  (mitochondrion)
   Genes: YALI0C03025g or YALI0D07942g or YALI0E00264g or YALI0F04444g

31. glycine cleavage system (y000501), EC 1.4.4.2, 1.8.1.4, 2.1.2.10
   L-glycine + NAD + THF => 5,10-methylenetetrahydrofolate + ammonium + carbon dioxide + NADH  (mitochondrion)
   Genes: YALI0E00242g and YALI0F02849g and YALI0D20768g and YALI0A09856g
   Note: Reaction included due to orthology and bidirectional BLAST with S. cerevisiae gene, added by getModelFromHomology, manual curated grRules

32. pyruvate dehydrogenase (y000961), EC 1.2.4.1, 1.8.1.4, 2.3.1.12
   coenzyme A + NAD + pyruvate => acetyl-CoA + carbon dioxide + NADH  (mitochondrion)
   Genes: YALI0E27005g and YALI0F20702g and YALI0D20768g and YALI0B09845g and YALI0D23683g
   Evidence: PMID 8433986
   Note: Reaction included due to orthology and bidirectional BLAST with S. cerevisiae gene, added by getModelFromHomology, manual curated grRules

33. acetyl-CoA C-acetyltransferase (y000104), EC 2.3.1.9
   2 acetyl-CoA => acetoacetyl-CoA + coenzyme A  (mitochondrion)
   Genes: YALI0B08536g or YALI0E11099g

34. hydroxymethylglutaryl CoA synthase (y000560), EC 2.3.3.10
   acetoacetyl-CoA + acetyl-CoA + H2O => 3-hydroxy-3-methylglutaryl-CoA + coenzyme A + H+  (mitochondrion)
   Genes: YALI0F30481g
   Note: Reaction included due to orthology and bidirectional BLAST with S. cerevisiae gene, added by getModelFromHomology

35. tetrahydrofolate aminomethyltransferase (y001030), EC 1.4.4.2, 1.8.1.4, 2.1.2.10
   5,10-methenyl-THF + H2O => 5-formyltetrahydrofolic acid + H+  (mitochondrion)
   Genes: YALI0E00242g and YALI0F02849g and YALI0D20768g and YALI0A09856g
   Note: Reaction included due to orthology and bidirectional BLAST with S. cerevisiae gene, added by getModelFromHomology, manual curated grRules

36. acetyl-CoA C-acyltransferase (acetyl-CoA) (y002283), EC 2.3.1.16
   coenzyme A + acetoacetyl-CoA => 2 acetyl-CoA  (peroxisome)
   Genes: YALI0E18568g
   Evidence: PMID 12697341
   Note: Reaction included due to orthology and bidirectional BLAST with S. cerevisiae gene, added by getModelFromHomology

37. acetyl-CoA C-acyltransferase (butanoyl-CoA) (y002284), EC 2.3.1.16
   coenzyme A + 3-oxohexanoyl-CoA => acetyl-CoA + butanoyl-CoA  (peroxisome)
   Genes: YALI0E18568g
   Evidence: PMID 12697341
   Note: Reaction included due to orthology and bidirectional BLAST with S. cerevisiae gene, added by getModelFromHomology

38. acetyl-CoA C-acyltransferase (hexanoyl-CoA) (y002285), EC 2.3.1.16
   coenzyme A + 3-oxooctanoyl-CoA => acetyl-CoA + hexanoyl-CoA  (peroxisome)
   Genes: YALI0E18568g
   Evidence: PMID 12697341
   Note: Reaction included due to orthology and bidirectional BLAST with S. cerevisiae gene, added by getModelFromHomology

39. acetyl-CoA C-acyltransferase (stearoyl-CoA) (y002286), EC 2.3.1.16
   coenzyme A + 3-oxoicosanoyl-CoA => acetyl-CoA + stearoyl-CoA  (peroxisome)
   Genes: YALI0E18568g
   Evidence: PMID 12697341
   Note: Reaction included due to orthology and bidirectional BLAST with S. cerevisiae gene, added by getModelFromHomology

40. acetyl-CoA C-acyltransferase (icosanoyl-CoA) (y002287), EC 2.3.1.16
   coenzyme A + 3-oxodocosanoyl-CoA => acetyl-CoA + icosanoyl-CoA  (peroxisome)
   Genes: YALI0E18568g
   Evidence: PMID 12697341
   Note: Reaction included due to orthology and bidirectional BLAST with S. cerevisiae gene, added by getModelFromHomology

41. acetyl-CoA C-acyltransferase (docosanoyl-CoA) (y002288), EC 2.3.1.16
   coenzyme A + 3-oxotetracosanoyl-CoA => acetyl-CoA + docosanoyl-CoA  (peroxisome)
   Genes: YALI0E18568g
   Evidence: PMID 12697341
   Note: Reaction included due to orthology and bidirectional BLAST with S. cerevisiae gene, added by getModelFromHomology

42. acetyl-CoA C-acyltransferase (cis-tetradec-7-enoyl-CoA) (y002289), EC 2.3.1.16
   coenzyme A + 3-oxo-cis-hexadec-9-enoyl-CoA => acetyl-CoA + cis-tetradec-7-enoyl-CoA  (peroxisome)
   Genes: YALI0E18568g
   Evidence: PMID 12697341
   Note: Reaction included due to orthology and bidirectional BLAST with S. cerevisiae gene, added by getModelFromHomology

43. acetyl-CoA C-acyltransferase (cis-dodec-5-enoyl-CoA) (y002290), EC 2.3.1.16
   coenzyme A + 3-oxo-cis-tetradec-7-enoyl-CoA => acetyl-CoA + cis-dodec-5-enoyl-CoA  (peroxisome)
   Genes: YALI0E18568g
   Evidence: PMID 12697341
   Note: Reaction included due to orthology and bidirectional BLAST with S. cerevisiae gene, added by getModelFromHomology

44. acetyl-CoA C-acyltransferase (cis-dec-3-enoyl-CoA) (y002291), EC 2.3.1.16
   coenzyme A + 3-oxo-cis-dodec-5-enoyl-CoA => acetyl-CoA + cis-dec-3-enoyl-CoA  (peroxisome)
   Genes: YALI0E18568g
   Evidence: PMID 12697341
   Note: Reaction included due to orthology and bidirectional BLAST with S. cerevisiae gene, added by getModelFromHomology

45. acetyl-CoA C-acyltransferase (cis-hexadec-7-enoyl-CoA) (y002292), EC 2.3.1.16
   coenzyme A + 3-oxo-cis-octadec-9-enoyl-CoA => acetyl-CoA + cis-hexadec-7-enoyl-CoA  (peroxisome)
   Genes: YALI0E18568g
   Evidence: PMID 12697341
   Note: Reaction included due to orthology and bidirectional BLAST with S. cerevisiae gene, added by getModelFromHomology

46. acetyl-CoA C-acyltransferase (cis-tetradec-5-enoyl-CoA) (y002293), EC 2.3.1.16
   coenzyme A + 3-oxo-cis-hexadec-7-enoyl-CoA => acetyl-CoA + cis-tetradec-5-enoyl-CoA  (peroxisome)
   Genes: YALI0E18568g
   Evidence: PMID 12697341
   Note: Reaction included due to orthology and bidirectional BLAST with S. cerevisiae gene, added by getModelFromHomology

47. acetyl-CoA C-acyltransferase (cis-dodec-3-enoyl-CoA) (y002294), EC 2.3.1.16
   coenzyme A + 3-oxo-cis-tetradec-5-enoyl-CoA => acetyl-CoA + cis-dodec-3-enoyl-CoA  (peroxisome)
   Genes: YALI0E18568g
   Evidence: PMID 12697341
   Note: Reaction included due to orthology and bidirectional BLAST with S. cerevisiae gene, added by getModelFromHomology

48. glycine-cleavage complex (lipoamide) (y000504), EC 1.4.4.2, 1.8.1.4, 2.1.2.10
   H+ + L-glycine + lipoamide => carbon dioxide + S(8)-aminomethyldihydrolipoamide  (mitochondrion)
   Genes: YALI0E00242g and YALI0F02849g and YALI0D20768g and YALI0A09856g
   Note: Reaction included due to orthology and bidirectional BLAST with S. cerevisiae gene, added by getModelFromHomology, manual curated grRules

49. glycine-cleavage system (lipoamide) (y000509), EC 1.4.4.2, 1.8.1.4, 2.1.2.10
   S(8)-aminomethyldihydrolipoamide + THF => 5,10-methylenetetrahydrofolate + ammonium + dihydrolipoamide  (mitochondrion)
   Genes: YALI0E00242g and YALI0F02849g and YALI0D20768g and YALI0A09856g
   Note: Reaction included due to orthology and bidirectional BLAST with S. cerevisiae gene, added by getModelFromHomology, manual curated grRules

50. glycine-cleavage complex (lipoamide) (y000505), EC 1.2.4.2, 1.4.4.2, 1.8.1.4, 2.1.2.10, 2.3.1.61
   dihydrolipoamide + NAD => H+ + lipoamide + NADH  (mitochondrion)
   Genes: YALI0E00242g and YALI0F02849g and YALI0D20768g and YALI0A09856g
   Note: Reaction included due to orthology and bidirectional BLAST with S. cerevisiae gene, added by getModelFromHomology, manual curated grRules

51. oxoglutarate dehydrogenase (lipoamide) (y000832), EC 1.2.4.2, 1.8.1.4, 2.3.1.61
   2-oxoglutarate + H+ + lipoamide => carbon dioxide + S(8)-succinyldihydrolipoamide  (mitochondrion)
   Genes: YALI0E16929g and YALI0D20768g and YALI0E33517g
   Evidence: PMID 10224250
   Note: Reaction included due to bidirectional BLAST with S. cerevisiae gene, added by getModelFromHomology

52. oxoglutarate dehydrogenase (dihydrolipoamide S-succinyltransferase) (y000831), EC 1.2.4.2, 1.8.1.4, 2.3.1.61
   coenzyme A + S(8)-succinyldihydrolipoamide => dihydrolipoamide + succinyl-CoA  (mitochondrion)
   Genes: YALI0E16929g and YALI0D20768g and YALI0E33517g
   Evidence: PMID 2178788
   Note: Reaction included due to bidirectional BLAST with S. cerevisiae gene, added by getModelFromHomology

53. glycine-cleavage complex (lipoylprotein) (y000506), EC 1.4.4.2, 1.8.1.4, 2.1.2.10
   H+ + L-glycine + lipoylprotein => carbon dioxide + S(8)-aminomethyldihydrolipoylprotein  (mitochondrion)
   Genes: YALI0E00242g and YALI0F02849g and YALI0D20768g and YALI0A09856g
   Note: Reaction included due to orthology and bidirectional BLAST with S. cerevisiae gene, added by getModelFromHomology, manual curated grRules

54. glycine-cleavage complex (lipoylprotein) (y000507), EC 1.4.4.2, 1.8.1.4, 2.1.2.10
   S(8)-aminomethyldihydrolipoylprotein + THF => 5,10-methylenetetrahydrofolate + ammonium + dihydrolipoylprotein  (mitochondrion)
   Genes: YALI0E00242g and YALI0F02849g and YALI0D20768g and YALI0A09856g
   Note: Reaction included due to orthology and bidirectional BLAST with S. cerevisiae gene, added by getModelFromHomology, manual curated grRules

55. glycine-cleavage complex (lipoylprotein) (y000508), EC 1.4.4.2, 1.8.1.4, 2.1.2.10
   dihydrolipoylprotein + NAD => H+ + lipoylprotein + NADH  (mitochondrion)
   Genes: YALI0E00242g and YALI0F02849g and YALI0D20768g and YALI0A09856g
   Note: Reaction included due to orthology and bidirectional BLAST with S. cerevisiae gene, added by getModelFromHomology, manual curated grRules